TBE6-bin-10 (celawson87/reverseEcology): Citrate cycle (TCA cycle)
Organism: an organism or community that the file does not name
11 reactions and 18 genes.
The model file names no subsystems; reactions are grouped by the subsystem or pathway that their identifiers have in BiGG, VMH, KEGG or MetaCyc, so a group may be only a fragment of its pathway.

- NAD + L-Malate ⇌ NADH + Oxaloacetate + H+ in the cytosol. (S)-malate:NAD+ oxidoreductase (EC 1.1.1.299, 1.1.1.37), encoded by (TBE6-bin-10_CDS_5696 or TBE6-bin-10_CDS_4668) or (TBE6-bin-10_CDS_5696 or TBE6-bin-10_CDS_4668).
- H2O + Acetyl-CoA + Oxaloacetate → CoA + H+ + Citrate in the cytosol. acetyl CoA oxaloacetate C acetyltransferase thioester hydrolysing (EC 2.3.3.1, 2.3.3.16, 2.3.3.3), encoded by TBE6-bin-10_CDS_5703 or (TBE6-bin-10_CDS_5439 or TBE6-bin-10_CDS_5438).
- Citrate ⇌ H2O + cis-Aconitate in the cytosol. citrate hydro lyase cis aconitate forming (EC 4.2.1.3, 4.2.1.4), encoded by TBE6-bin-10_CDS_5555 or TBE6-bin-10_CDS_3924.
- Isocitrate ⇌ H2O + cis-Aconitate in the cytosol. isocitrate hydro lyase cis aconitate forming (EC 4.2.1.3), encoded by TBE6-bin-10_CDS_5555 or TBE6-bin-10_CDS_3924.
- ATP + CoA + Succinate ⇌ ADP + Phosphate + Succinyl-CoA in the cytosol. Succinate:CoA ligase (ADP-forming) (EC 6.2.1.5), encoded by (TBE6-bin-10_CDS_4303 or TBE6-bin-10_CDS_4313) and (TBE6-bin-10_CDS_4302 or TBE6-bin-10_CDS_4314 or TBE6-bin-10_CDS_4216 or TBE6-bin-10_CDS_4315).
- Succinyl-CoA + Dihydrolipoamide ⇌ CoA + S-Succinyldihydrolipoamide in the cytosol. succinyl-CoA:enzyme N6-(dihydrolipoyl)lysine S-succinyltransferase (EC 2.3.1.61), encoded by TBE6-bin-10_CDS_3982.
- Lipoamide + 3-Carboxy-1-hydroxypropyl-ThPP ⇌ TPP + S-Succinyldihydrolipoamide in the cytosol. 3-Carboxy-1-hydroxypropyl-ThPP:lipoamde (EC 1.2.4.2), encoded by TBE6-bin-10_CDS_3981.
- 2-Oxoglutarate + TPP + H+ → CO2 + 3-Carboxy-1-hydroxypropyl-ThPP in the cytosol. 2-Oxoglutarate:Thiamin diphosphate 2-oxidoreductase(decarboxylating (EC 1.2.4.2), encoded by TBE6-bin-10_CDS_3981.
- L-Malate ⇌ H2O + Fumarate in the cytosol. S malate hydro lyase fumarate forming (EC 4.2.1.2), encoded by TBE6-bin-10_CDS_5108.
- NADP + Isocitrate ⇌ NADPH + H+ + Oxalosuccinate in the cytosol. Isocitrate:NADP+ oxidoreductase (decarboxylating) (EC 1.1.1.42), encoded by TBE6-bin-10_CDS_4467 or TBE6-bin-10_CDS_4466.
- H+ + Oxalosuccinate → CO2 + 2-Oxoglutarate in the cytosol. oxalosuccinate carboxy lyase 2 oxoglutarate forming (EC 1.1.1.42, 4.1.1.-), encoded by TBE6-bin-10_CDS_4467 or TBE6-bin-10_CDS_4466.

Genes: TBE6-bin-10_CDS_4467, TBE6-bin-10_CDS_4466, TBE6-bin-10_CDS_3981, TBE6-bin-10_CDS_3982, TBE6-bin-10_CDS_5696, TBE6-bin-10_CDS_4668, TBE6-bin-10_CDS_4303, TBE6-bin-10_CDS_4313, TBE6-bin-10_CDS_4302, TBE6-bin-10_CDS_4314, TBE6-bin-10_CDS_4216, TBE6-bin-10_CDS_4315, TBE6-bin-10_CDS_5108, TBE6-bin-10_CDS_5555, TBE6-bin-10_CDS_3924, TBE6-bin-10_CDS_5703, TBE6-bin-10_CDS_5439, TBE6-bin-10_CDS_5438